Pathway: Fructose and mannose metabolism - Thermotoga maritima Tma100
KEGG pathway tmq00051
Organism: Thermotoga maritima Tma100 (Prokaryotes > Bacteria > Thermotogota > Thermotoga)
Derived from the reference map by orthology, which does not show that the pathway is active here.
Class: Metabolism > Carbohydrate metabolism

[GDP-Man biosynthesis, Fru-6P => GDP-Man (module M01000, complete in this genome)]
1. D-Fructose 6-phosphate <=> D-Mannose 6-phosphate. D-Mannose 6-phosphate <=> D-Fructose 6-phosphate (R00772, EC 5.3.1.8). Catalysed by mannose-6-phosphate isomerase: THMB_0754.
2. D-Mannose 6-phosphate <=> D-Mannose 1-phosphate (R01818, EC 5.4.2.8). Catalysed by phosphomannomutase: THMB_0788.
3. D-Mannose 1-phosphate => GDP-mannose. GTP + D-Mannose 1-phosphate <=> Diphosphate + GDP-mannose (R00885, EC 2.7.7.13). Catalysed by mannose-1-phosphate guanylyltransferase: THMB_1055.

[Further reactions]
* D-Fructose => D-Fructose 6-phosphate. ATP + D-Fructose <=> ADP + D-Fructose 6-phosphate (R00760, EC 2.7.1.4). Catalysed by fructokinase: THMB_0303.
* D-Fructose 6-phosphate => D-Fructose 1,6-bisphosphate. ATP + D-Fructose 6-phosphate <=> ADP + D-Fructose 1,6-bisphosphate (R00756, EC 2.7.1.11). Catalysed by 6-phosphofructokinase 1: THMB_0216; ATP-dependent phosphofructokinase / diphosphate-dependent phosphofructokinase: THMB_0296.
* D-Fructose 6-phosphate <=> D-Fructose 1,6-bisphosphate. Diphosphate + D-Fructose 6-phosphate <=> Orthophosphate + D-Fructose 1,6-bisphosphate (R00764, EC 2.7.1.90). Catalysed by ATP-dependent phosphofructokinase / diphosphate-dependent phosphofructokinase: THMB_0296.
* D-Fructose 1,6-bisphosphate <=> D-Glyceraldehyde 3-phosphate. D-Fructose 1,6-bisphosphate <=> Glycerone phosphate + D-Glyceraldehyde 3-phosphate (R01068, EC 4.1.2.13). Catalysed by fructose-bisphosphate aldolase, class II: kbaY (THMB_0280).
* D-Glyceraldehyde 3-phosphate <=> Glycerone phosphate (R01015, EC 5.3.1.1). Catalysed by triosephosphate isomerase (TIM): THMB_0704.
* D-Fructose 1-phosphate <=> Glycerone phosphate + D-Glyceraldehyde (R02568, EC 4.1.2.13). Catalysed by fructose-bisphosphate aldolase, class II: kbaY.
* D-Fructose 1-phosphate => D-Fructose 1,6-bisphosphate. ATP + D-Fructose 1-phosphate <=> ADP + D-Fructose 1,6-bisphosphate (R13203, EC 2.7.1.56). Catalysed by 1-phosphofructokinase: THMB_0849.
* 1,4-beta-D-Mannan => D-Mannose. 1,4-beta-D-Mannan + (n-1) H2O <=> n D-Mannose (R01332, EC 3.2.1.78). Catalysed by mannan endo-1,4-beta-mannosidase: THMB_1253.
* L-Rhamnose <=> L-Rhamnulose (R02437, EC 5.3.1.14). Catalysed by L-rhamnose isomerase / sugar isomerase: THMB_1093.
* L-Rhamnulose => L-Rhamnulose 1-phosphate. ATP + L-Rhamnulose <=> ADP + L-Rhamnulose 1-phosphate (R03014, EC 2.7.1.5). Catalysed by rhamnulokinase: THMB_1095.
* L-Rhamnulose 1-phosphate => (S)-Lactaldehyde + Glycerone phosphate. L-Rhamnulose 1-phosphate <=> Glycerone phosphate + (S)-Lactaldehyde (R02263, EC 4.1.2.19). Catalysed by rhamnulose-1-phosphate aldolase: THMB_1094.
* alpha-D-Glucose <=> D-Fructose (R00878, EC 5.3.1.5). Catalysed by xylose isomerase: THMB_1708.
* L-Fucose <=> L-Fuculose (R03163, EC 5.3.1.25, 5.3.1.3). Catalysed by L-fucose/D-arabinose isomerase: THMB_0314.
* D-Allose 6-phosphate <=> D-Allulose 6-phosphate (R09030, EC 5.3.1.6). Catalysed by ribose 5-phosphate isomerase B: THMB_1102.

[Compounds on the reference map, across all species]
D-Fructose 6-phosphate; D-Fructose; GDP-mannose; Glycerone phosphate; D-Glyceraldehyde 3-phosphate; D-Mannose; (S)-Lactate; L-Sorbose; alpha-D-Glucose; D-Mannose 6-phosphate; GDP-L-fucose; D-Fructose 1,6-bisphosphate; Mannitol; (S)-Lactaldehyde; Mannan; L-Rhamnose; D-Glyceraldehyde; D-Mannose 1-phosphate; D-Mannitol 1-phosphate; beta-D-Fructose 2,6-bisphosphate; D-Sorbitol; L-Rhamnulose; GDP-D-mannuronate; L-Fucose; D-Fructose 1-phosphate; Sorbitol 6-phosphate; L-Fuculose 1-phosphate; L-Rhamnulose 1-phosphate; GDP-4-dehydro-6-deoxy-D-mannose; Fructan; D-Allose; L-Fuconate; L-Fuculose; (Alginate)n; L-Rhamnonate; L-Rhamnofuranose; 1,4-beta-D-Mannan; Sorbose 1-phosphate; D-Allose 6-phosphate; GDP-6-deoxy-D-talose; L-Fucose 1-phosphate; L-Rhamnono-1,4-lactone; GDP-6-deoxy-D-mannose; beta-D-Fructose 2-phosphate; 2-Dehydro-3-deoxy-L-fuconate; 2-Dehydro-3-deoxy-L-rhamnonate; (beta-D-Mannuronate)n; Oligouronide with 4-deoxy-alpha-L-erythro-hex-4-enopyranuronosyl group; ADP-mannose; 2-(alpha-D-Mannosyl)-3-phosphoglycerate; 2-O-(alpha-D-Mannosyl)-D-glycerate; L-Fucono-1,5-lactone; D-Allulose 6-phosphate; 2,4-Diketo-3-deoxy-L-fuconate; beta-L-Fucopyranose

[Modules complete in this genome]
* GDP-Man biosynthesis, Fru-6P => GDP-Man (M01000)

[Related pathways]
* Glycolysis / Gluconeogenesis; Galactose metabolism; Ascorbate and aldarate metabolism; Amino sugar and nucleotide sugar metabolism; Pyruvate metabolism
